Pyrimidine metabolism in an organism or community that the file does not name
Subsystem of draft (petemeng/metagenomics-best-practices), a genome-scale metabolic model of an organism or community that the file does not name. It holds 3 reactions and 2 genes.
The model file names no subsystems; reactions are grouped by the subsystem or pathway that their identifiers have in BiGG, VMH, KEGG or MetaCyc, so a group may be only a fragment of its pathway.

- CTP + H2O + H+ -> Ammonium + UTP in the cytosol. DCTP deaminase (EC 3.5.4.13), encoded by SGB_008__k141_46769_5.
- H2O + UTP -> H+ + Phosphate + UDP in the cytosol. Nucleoside-triphosphatase (UTP) (EC 3.1.3.2, 3.6.1.15, 3.6.1.39, 3.6.1.5), encoded by SGB_008__k141_38843_8.
- DUMP + H+ + 5,10-Methylenetetrahydrofolate + NADPH -> DTMP + NADP+ + 5,6,7,8-Tetrahydrofolate in the cytosol. Thymidylate synthase (FAD dependent) (EC 2.1.1.148), no gene assigned.

Genes: SGB_008__k141_46769_5, SGB_008__k141_38843_8